A KEGG organism pathway
Organism: Rhizorhabdus wittichii DC-6 (Prokaryotes > Bacteria > Alphaproteobacteria > Rhizorhabdus)
Derived from the reference map by orthology, which does not show that the pathway is active here.

Reaction sequence 1:
Step 1: Pantothenate => D-4'-Phosphopantothenate. ATP + Pantothenate <=> ADP + D-4'-Phosphopantothenate (R03018, EC 2.7.1.33). Catalysed by type III pantothenate kinase: HY78_10490.
Step 2: D-4'-Phosphopantothenate => (R)-4'-Phosphopantothenoyl-L-cysteine. CTP + D-4'-Phosphopantothenate + L-Cysteine <=> CMP + Diphosphate + (R)-4'-Phosphopantothenoyl-L-cysteine (R04231, EC 6.3.2.5). Catalysed by phosphopantothenoylcysteine decarboxylase / phosphopantothenate---cysteine ligase: HY78_00040.
Step 3: (R)-4'-Phosphopantothenoyl-L-cysteine => Pantetheine 4'-phosphate. (R)-4'-Phosphopantothenoyl-L-cysteine <=> Pantetheine 4'-phosphate + CO2 (R03269, EC 4.1.1.36). Catalysed by phosphopantothenoylcysteine decarboxylase / phosphopantothenate---cysteine ligase: HY78_00040.
Step 4: Pantetheine 4'-phosphate <=> Dephospho-CoA. ATP + Pantetheine 4'-phosphate <=> Diphosphate + Dephospho-CoA (R03035, EC 2.7.7.3). Catalysed by pantetheine-phosphate adenylyltransferase: HY78_27825.
Step 5: Dephospho-CoA => CoA. ATP + Dephospho-CoA <=> ADP + CoA (R00130, EC 2.7.1.24). Catalysed by dephospho-CoA kinase: HY78_11350.

Reaction sequence 2 (genes listed for only part of it):
Step 1: L-Valine <=> 3-Methyl-2-oxobutanoic acid. L-Valine + 2-Oxoglutarate <=> 3-Methyl-2-oxobutanoic acid + L-Glutamate (R01214, EC 2.6.1.42). Catalysed by branched-chain amino acid aminotransferase: HY78_03775, HY78_22805.
Step 2: 3-Methyl-2-oxobutanoic acid => 2-Dehydropantoate. 5,10-Methylenetetrahydrofolate + 3-Methyl-2-oxobutanoic acid + H2O <=> Tetrahydrofolate + 2-Dehydropantoate (R01226, EC 2.1.2.11). Catalysed by 3-methyl-2-oxobutanoate hydroxymethyltransferase: HY78_09955.
Step 3: 2-Dehydropantoate <=> (R)-Pantoate. (R)-Pantoate + NADP+ <=> 2-Dehydropantoate + NADPH + H+ (R02472, EC 1.1.1.169). Catalysed by 2-dehydropantoate 2-reductase: HY78_12020, HY78_29960.
Step 4: New starting compound: L-Aspartate => beta-Alanine. Reaction R00489. No gene is listed for this step.
Step 5: (R)-Pantoate + beta-Alanine => Pantothenate. ATP + (R)-Pantoate + beta-Alanine <=> AMP + Diphosphate + Pantothenate (R02473, EC 6.3.2.1). Catalysed by pantoate--beta-alanine ligase: HY78_11560.

Further reactions:
3-Aminopropanal => beta-Alanine. 3-Aminopropanal + NAD+ + H2O <=> beta-Alanine + NADH + H+ (R00904, EC 1.2.1.3). Catalysed by aldehyde dehydrogenase (NAD+): HY78_17495, HY78_15620, HY78_21515, HY78_26190.
Pantetheine 4'-phosphate <=> Dephospho-CoA. Dephospho-CoA + H2O <=> Pantetheine 4'-phosphate + AMP (R03036, EC 3.6.1.9). Catalysed by nucleoside triphosphate diphosphatase: HY78_26890.
CoA + Apo-[acyl-carrier protein] => Acyl-carrier protein + Adenosine 3',5'-bisphosphate. CoA + Apo-[acyl-carrier protein] <=> Adenosine 3',5'-bisphosphate + Acyl-carrier protein (R01625, EC 2.7.8.7). Catalysed by holo-[acyl-carrier protein] synthase: HY78_04865.
Pyruvate => (S)-2-Acetolactate. (S)-2-Acetolactate + CO2 <=> 2 Pyruvate (R00226, EC 2.2.1.6). Catalysed by acetolactate synthase I/II/III large subunit: HY78_23620, HY78_17140, HY78_27020; acetolactate synthase I/III small subunit: HY78_23615.
(S)-2-Acetolactate => (R)-2,3-Dihydroxy-3-methylbutanoate. (R)-2,3-Dihydroxy-3-methylbutanoate + NADP+ <=> (S)-2-Acetolactate + NADPH + H+ (R04439, EC 1.1.1.86). Catalysed by ketol-acid reductoisomerase: HY78_23610.
(R)-2,3-Dihydroxy-3-methylbutanoate => 3-Methyl-2-oxobutanoic acid. (R)-2,3-Dihydroxy-3-methylbutanoate <=> 3-Methyl-2-oxobutanoic acid + H2O (R04441, EC 4.2.1.9). Catalysed by dihydroxy-acid dehydratase: HY78_01855, HY78_09200, HY78_10365, HY78_17285.
Pantetheine => Pantetheine 4'-phosphate. ATP + Pantetheine <=> ADP + Pantetheine 4'-phosphate (R02971, EC 2.7.1.33). Catalysed by type III pantothenate kinase: HY78_10490.
N-((R)-Pantothenoyl)-L-cysteine => (R)-4'-Phosphopantothenoyl-L-cysteine. ATP + N-((R)-Pantothenoyl)-L-cysteine <=> ADP + (R)-4'-Phosphopantothenoyl-L-cysteine (R04391, EC 2.7.1.33). Catalysed by type III pantothenate kinase: HY78_10490.

This pathway is Pantothenate and CoA biosynthesis - Rhizorhabdus wittichii DC-6.
KEGG pathway sphd00770
Class: Metabolism > Metabolism of cofactors and vitamins

Modules complete in this genome:
Valine/isoleucine biosynthesis, pyruvate => valine / 2-oxobutanoate => isoleucine (M00019)
Coenzyme A biosynthesis, pantothenate => CoA (M00120)
